AGORA2 Staphylococcus epidermidis NIH05005: Purine catabolism
Organism: Staphylococcus epidermidis NIH05005
13 reactions and 15 genes.

reaction | equation | compartment | EC | gene rule | PMID
5AIZCDC: 5aizc decarboxylase | 5-amino-1-(5-phospho-D-ribosyl)imidazole-4-carboxylate + proton => 5-amino-1-(5-phospho-D-ribosyl)imidazole + Carbon dioxide | cytosol | 4.1.1.21 | (HMPREF9974_RS10170 and HMPREF9974_RS10175) or HMPREF9974_RS10170 or HMPREF9974_RS10175 | -
5HISAH: 5-Hydroxyisourate amidohydrolase | 5-Hydroxyisourate + Water <=> 5-Hydroxy-2-oxo-4-ureido-2,5-dihydro-1H-imidazole-5-carboxylate + proton | cytosol | - | HMPREF9974_RS07275 or EQW00_RS08235 [WP_001830129.1] | -
ADNUC: adenosine hydrolase | Adenosine + Water => Adenine + D-ribose | cytosol | 3.2.2.8 | HMPREF9974_RS10210 | -
PUNP2: Purine-Nucleoside Phosphorylase (Deoxyadenosine) | 2-deoxyadenosine + hydrogenphosphate <=> 2-Deoxy-D-ribose 1-phosphate + Adenine | cytosol | 2.4.2.1 | HMPREF9974_RS02760 or deoD [WP_001829961.1] | -
PUNP4: Purine-Nucleoside Phosphorylase (Deoxyguanosine) | Deoxyguanosine + hydrogenphosphate <=> 2-Deoxy-D-ribose 1-phosphate + Guanine | cytosol | 2.4.2.1, 2.4.2.4 | HMPREF9974_RS02760 or deoD [WP_001829961.1] | -
PUNP6: Purine-Nucleoside Phosphorylase (Deoxyinosine) | Deoxyinosine + hydrogenphosphate <=> 2-Deoxy-D-ribose 1-phosphate + Hypoxanthine | cytosol | 2.4.2.1, 2.4.2.4 | HMPREF9974_RS02760 or deoD [WP_001829961.1] | -
PUNP5: Purine-Nucleoside Phosphorylase (Inosine) | Inosine + hydrogenphosphate <=> Hypoxanthine + alpha-D-Ribose 1-phosphate | cytosol | 2.4.2.1, 2.4.2.15 | HMPREF9974_RS02760 or deoD [WP_001829961.1] | -
PNSDOPRT: Purine nucleoside:orthophosphate ribosyltransferase | Nebularine + hydrogenphosphate <=> Purine + alpha-D-Ribose 1-phosphate | cytosol | - | deoD [WP_001829961.1] | -
PUNP3: Purine-Nucleoside Phosphorylase (Guanosine) | Guanosine + hydrogenphosphate <=> Guanine + alpha-D-Ribose 1-phosphate | cytosol | 2.4.2.1, 2.4.2.15 | HMPREF9974_RS02760 or deoD [WP_001829961.1] | -
URNRT: Urate-3-ribonucleoside:orthophosphate D-ribosyltransferase | hydrogenphosphate + Urate-3-ribonucleoside <=> alpha-D-Ribose 1-phosphate + Urate | cytosol | - | HMPREF9974_RS02770 or WP_002487880.1 | -
ALLTAH: Allantoate amidinohydrolase | allantoate + Water <=> (-)-Ureidoglycolate + Urea | cytosol | 3.5.3.4 | hutG [WP_001831441.1] | -
XPPT: xanthine phosphoribosyltransferase | 5-Phospho-alpha-D-ribose 1-diphosphate + Xanthine => Diphosphate + Xanthosine 5-phosphate | cytosol | 2.4.2.22, 2.4.2.8 | 979220.3.1433.peg | -
XPPTr: Xanthine phosphoribosyltransferase, reversible | Diphosphate + Xanthosine 5-phosphate <=> 5-Phospho-alpha-D-ribose 1-diphosphate + Xanthine | cytosol | 2.4.2.22, 2.4.2.8 | (hpt [WP_001832216.1] or HMPREF9974_RS01320) or (xpt [WP_001829410.1] or HMPREF9974_RS04710) | -

Genes: HMPREF9974_RS10170, HMPREF9974_RS10175, HMPREF9974_RS07275, EQW00_RS08235, HMPREF9974_RS10210, hutG, deoD, HMPREF9974_RS02760, HMPREF9974_RS02770, WP_002487880.1, 979220.3.1433.peg, hpt, HMPREF9974_RS01320, xpt, HMPREF9974_RS04710